One subsystem of blankName (saracardoso/Metabolic_Models), a genome-scale metabolic model of Homo sapiens: 32 reactions and 31 genes.

1. MAR03986
   2 chitin-component + H2O => chitobiose  (extracellular)
   Genes: CHIT1 or CHIA
   Evidence: PMID 17267599
   MetaNetX MNXR105461

2. MAR03988, EC 3.2.1.52
   chitobiose + H2O => 2 N-acetylglucosamine  (lysosome)
   Genes: HEXB or HEXD or HEXA
   Evidence: PMID 10481922, 2423070, 6219664, 758959
   KEGG R00022; MetaNetX MNXR100746, MNXR95628

3. MAR04124, EC 4.1.1.35
   H+ + UDP-glucuronate => CO2 + UDP-xylose  (endoplasmic reticulum)
   Genes: UXS1
   Evidence: PMID 11877387
   KEGG R01384; MetaNetX MNXR105068

4. MAR04494, EC 2.7.1.1
   ATP + glucosamine => ADP + glucosamine-6-phosphate + H+  (cytosol)
   Genes: GCK or HKDC1 or HK1 or HK2 or HK3
   Evidence: PMID 16906315, 7061426, 7150652, 8717435
   KEGG R01961; MetaNetX MNXR100613 Closed in the default model.

5. MAR04299, EC 3.5.99.6
   glucosamine-6-phosphate + H2O => fructose-6-phosphate + H+ + NH3  (cytosol)
   Genes: GNPDA1 or GNPDA2
   Evidence: PMID 10481053, 12965206, 14484386, 7577655
   KEGG R00765; MetaNetX MNXR99905

6. MAR04300, EC 2.6.1.16
   fructose-6-phosphate + glutamine => glucosamine-6-phosphate + glutamate  (cytosol)
   Genes: GFPT2 or GFPT1
   Evidence: PMID 10806197, 1247594
   KEGG R00768; MetaNetX MNXR100107, MNXR106675

7. MAR04628, EC 2.3.1.4
   acetyl-CoA + glucosamine-6-phosphate => CoA + H+ + N-acetylglucosamine-6-phosphate  (cytosol)
   Genes: GNPNAT1
   Evidence: PMID 10777580, 13428743, 2390284
   Rhea 10293, 10292; KEGG R02058; MetaNetX MNXR95248

8. MAR04629, EC 3.5.1.25
   H2O + N-acetylglucosamine-6-phosphate => acetate + glucosamine-6-phosphate  (cytosol)
   Genes: AMDHD2 or CEMP1
   KEGG R02059; MetaNetX MNXR95528 Closed in the default model.

9. MAR04631, EC 5.4.2.3
   N-acetylglucosamine-6-phosphate => N-acetylglucosamine-1-phosphate  (cytosol)
   Genes: PGM3
   Evidence: PMID 11004509, 1149741
   KEGG R02086; MetaNetX MNXR95250

10. MAR04158, EC 2.7.7.23
   H+ + N-acetylglucosamine-1-phosphate + UTP => PPi + UDP-N-acetylglucosamine  (cytosol)
   Genes: UAP1 or UAP1L1
   Evidence: PMID 6303311
   KEGG R00415; MetaNetX MNXR105033

11. MAR04159, EC 5.1.3.7
   UDP-N-acetyl-D-galactosamine <=> UDP-N-acetylglucosamine  (cytosol)
   Genes: GALE
   Evidence: PMID 11841944, 2820646, 656081
   KEGG R00418; MetaNetX MNXR105026, MNXR105027

12. MAR04526, EC 5.1.3.14
   H2O + UDP-N-acetylglucosamine => H+ + N-acetyl-D-mannosamine + UDP  (cytosol)
   Genes: GNE
   Evidence: PMID 10431835, 15748884, 3740419, 4337336, 5063602, 5417402, 9305887, 9305888
   KEGG R00414; MetaNetX MNXR105025

13. MAR04527, EC 5.1.3.8
   N-acetyl-D-mannosamine <=> N-acetylglucosamine  (cytosol)
   Genes: RENBP
   Evidence: PMID 10502668, 11098137, 3977862, 3995085, 6303311, 9990133
   KEGG R01207; MetaNetX MNXR95247

14. MAR04524, EC 2.7.1.59
   ATP + N-acetylglucosamine => ADP + H+ + N-acetylglucosamine-6-phosphate  (cytosol)
   Genes: NAGK
   Evidence: PMID 10824116, 9523722
   KEGG R01201; MetaNetX MNXR95249

15. MAR04528, EC 2.7.1.60
   ATP + N-acetyl-D-mannosamine => ADP + H+ + N-acetylmannosamine-6-phosphate  (cytosol)
   Genes: GNE
   Evidence: PMID 10431835, 6303311
   KEGG R02705; MetaNetX MNXR95805

16. MAR04529, EC 2.5.1.56, 2.5.1.57
   H2O + N-acetylmannosamine-6-phosphate + PEP => N-acetylneuraminate-9-phosphate + Pi  (cytosol)
   Genes: NANS
   Evidence: PMID 10749855, 11886839, 3977862, 6093772
   KEGG R04435; MetaNetX MNXR108888, MNXR95288

17. MAR04530, EC 3.1.3.29
   H2O + N-acetylneuraminate-9-phosphate => N-acetylneuraminate + Pi  (cytosol)
   Genes: NANP
   Evidence: PMID 16237198, 6093772, 6651781
   KEGG R01805; MetaNetX MNXR107181, MNXR95290

18. MAR04531, EC 1.14.18.2
   H+ + N-acetylneuraminate + NADH + O2 => H2O + NAD+ + neungc  (cytosol)
   Evidence: PMID 11522391, 12192086
   KEGG R01803; MetaNetX MNXR105335, MNXR107180

19. MAR04532, EC 2.7.7.43
   CMP-neuNGc + PPi <=> CTP + neungc  (cytosol)
   Genes: CMAS
   Evidence: PMID 1577759, 422125, 4288894, 4803836, 9689047
   KEGG R04215; MetaNetX MNXR105365, MNXR108739

20. MAR08377, EC 2.7.7.43
   CTP + N-acetylneuraminate => CMP-N-acetylneuraminate + PPi  (cytosol)
   Genes: CMAS
   KEGG R01117; MetaNetX MNXR95295

21. MAR08373
   N-acetyl-D-mannosamine + pyruvate <=> N-acetylneuraminate  (cytosol)
   Genes: NPL
   Rhea 23299, 23296; KEGG R01811; MetaNetX MNXR95296

22. MAR04525, EC 5.1.3.14
   H2O + UDP-N-acetylglucosamine => H+ + N-acetyl-D-mannosamine + UDP  (endoplasmic reticulum)
   Genes: GNE
   Evidence: PMID 10431835, 15748884, 3740419, 4337336, 5063602, 5417402, 9305887, 9305888
   KEGG R00414; MetaNetX MNXR105025

23. MAR04533, EC 1.14.18.2
   CMP-neuNGc + H2O + NAD+ => CMP-N-acetylneuraminate + H+ + NADH + O2  (cytosol)
   Evidence: PMID 11211935, 2249689, 8112313
   KEGG R01115; MetaNetX MNXR105317, MNXR106831 Closed in the default model.

24. MAR04534, EC 1.14.18.2
   CMP-neuNGc + H2O + NADP+ => CMP-N-acetylneuraminate + H+ + NADPH + O2  (cytosol)
   Evidence: PMID 10052592, 1964451, 2249689
   KEGG R01116; MetaNetX MNXR105318

25. MAR04536, EC 2.7.7.43
   CMP-N-acetylneuraminate + PPi <=> CTP + N-acetylneuraminate  (nucleus)
   Genes: CMAS
   Evidence: PMID 6084482, 9689047
   KEGG R01117; MetaNetX MNXR95295

26. MAR08366
   ATP + N-acetylgalactosamine => ADP + H+ + N-acetylgalactosamine-1-phosphate  (cytosol)
   MetaNetX MNXR95241 Closed in the default model.

27. MAR08368
   H+ + N-acetylgalactosamine-1-phosphate + UTP => PPi + UDP-N-acetyl-D-galactosamine  (cytosol)
   KEGG R10183; MetaNetX MNXR105031 Closed in the default model.

28. MAR08367
   ITP + N-acetylgalactosamine => H+ + IDP + N-acetylgalactosamine-1-phosphate  (cytosol)
   MetaNetX MNXR95242 Closed in the default model.

29. MAR08371
   H2O + mannose-6-phosphate + PEP => 3-deoxy-D-glycero-D-galacto-2-nonulosonic acid-9-phosphate + Pi  (cytosol)
   Genes: NANS
   MetaNetX MNXR95289

30. MAR08372
   3-deoxy-D-glycero-D-galacto-2-nonulosonic acid-9-phosphate + H2O => 3-deoxy-D-glycero-D-galacto-2-nonulosonic acid + Pi  (cytosol)
   MetaNetX MNXR100931

31. MAR08375, EC 3.2.1.14
   chitin-component + H2O => N-acetylglucosamine  (cytosol)
   Genes: MANSC1 or CHI3L1 or CHIT1 or CHIA
   KEGG R00022; MetaNetX MNXR96717

32. MAR08376, EC 3.2.1.14
   chitin-component + H2O => N-acetylglucosamine  (extracellular)
   Genes: CHIA
   KEGG R00022; MetaNetX MNXR96731 Closed in the default model.

Genes: CHIT1, CHIA, HEXB, HEXD, HEXA, UXS1, UAP1, UAP1L1, GALE, GNPDA1, GNPDA2, GFPT2, GFPT1, GCK, HKDC1, HK1, HK2, HK3, NAGK, GNE, RENBP, NANS, NANP, CMAS, GNPNAT1, AMDHD2, CEMP1, PGM3, NPL, MANSC1, CHI3L1

Subsystem: Amino sugar and nucleotide sugar metabolism